Fatty acid metabolism - Pasteurella multocida subsp. multocida 3480
KEGG pathway pul01212
Organism: Pasteurella multocida subsp. multocida 3480 (Prokaryotes > Bacteria > other Gammaproteobacteria > Pasteurella)
Genes are placed on KEGG's reference pathway by orthology. The organism may not use every step.
Class: Pathway map

## Fatty acid biosynthesis, elongation (module M00083, complete in this genome)
(1) Acetyl-[acyl-carrier protein] + Malonyl-[acyl-carrier protein] => Acetoacetyl-[acp]. Acetyl-[acyl-carrier protein] + Malonyl-[acyl-carrier protein] <=> Acetoacetyl-[acp] + CO2 + Acyl-carrier protein (R04355, EC 2.3.1.41). Catalysed by 3-oxoacyl-[acyl-carrier-protein] synthase I: NT08PM_0978.
(2) Acetoacetyl-[acp] => (3R)-3-Hydroxybutanoyl-[acyl-carrier protein]. (3R)-3-Hydroxybutanoyl-[acyl-carrier protein] + NADP+ <=> Acetoacetyl-[acp] + NADPH + H+ (R04533, EC 1.1.1.100). Catalysed by 3-oxoacyl-[acyl-carrier protein] reductase: NT08PM_1479.
(3) (3R)-3-Hydroxybutanoyl-[acyl-carrier protein] => But-2-enoyl-[acyl-carrier protein]. (3R)-3-Hydroxybutanoyl-[acyl-carrier protein] <=> But-2-enoyl-[acyl-carrier protein] + H2O (R04428, EC 4.2.1.59). Catalysed by 3-hydroxyacyl-[acyl-carrier protein] dehydratase / trans-2-decenoyl-[acyl-carrier protein] isomerase: NT08PM_0822; 3-hydroxyacyl-[acyl-carrier-protein] dehydratase: NT08PM_1412.
(4) But-2-enoyl-[acyl-carrier protein] => Butyryl-[acp]. Butyryl-[acp] + NAD+ <=> But-2-enoyl-[acyl-carrier protein] + NADH + H+ (R04429, EC 1.3.1.9). Catalysed by enoyl-[acyl-carrier protein] reductase I: NT08PM_1150. Alternatively: Butyryl-[acp] + NADP+ <=> But-2-enoyl-[acyl-carrier protein] + NADPH + H+ (R04430, EC 1.3.1.10). Catalysed by enoyl-[acyl-carrier protein] reductase I: NT08PM_1150.
(5) Butyryl-[acp] + Malonyl-[acyl-carrier protein] => 3-Oxohexanoyl-[acp]. Butyryl-[acp] + Malonyl-[acyl-carrier protein] <=> 3-Oxohexanoyl-[acp] + CO2 + Acyl-carrier protein (R04952, EC 2.3.1.41). Catalysed by 3-oxoacyl-[acyl-carrier-protein] synthase I: NT08PM_0978.
(6) 3-Oxohexanoyl-[acp] => (3R)-3-Hydroxyhexanoyl-[acyl-carrier protein]. (3R)-3-Hydroxyhexanoyl-[acyl-carrier protein] + NADP+ <=> 3-Oxohexanoyl-[acp] + NADPH + H+ (R04953, EC 1.1.1.100). Catalysed by 3-oxoacyl-[acyl-carrier protein] reductase: NT08PM_1479.
(7) (3R)-3-Hydroxyhexanoyl-[acyl-carrier protein] => trans-Hex-2-enoyl-[acp]. (3R)-3-Hydroxyhexanoyl-[acyl-carrier protein] <=> trans-Hex-2-enoyl-[acp] + H2O (R04954, EC 4.2.1.59). Catalysed by 3-hydroxyacyl-[acyl-carrier protein] dehydratase / trans-2-decenoyl-[acyl-carrier protein] isomerase: NT08PM_0822; 3-hydroxyacyl-[acyl-carrier-protein] dehydratase: NT08PM_1412.
(8) trans-Hex-2-enoyl-[acp] => Hexanoyl-[acp]. Hexanoyl-[acp] + NAD+ <=> trans-Hex-2-enoyl-[acp] + NADH + H+ (R04955, EC 1.3.1.9). Catalysed by enoyl-[acyl-carrier protein] reductase I: NT08PM_1150. Alternatively: Hexanoyl-[acp] + NADP+ <=> trans-Hex-2-enoyl-[acp] + NADPH + H+ (R04956, EC 1.3.1.10). Catalysed by enoyl-[acyl-carrier protein] reductase I: NT08PM_1150.
(9) Hexanoyl-[acp] + Malonyl-[acyl-carrier protein] => 3-Oxooctanoyl-[acp]. Hexanoyl-[acp] + Malonyl-[acyl-carrier protein] <=> 3-Oxooctanoyl-[acp] + CO2 + Acyl-carrier protein (R04957, EC 2.3.1.41). Catalysed by 3-oxoacyl-[acyl-carrier-protein] synthase I: NT08PM_0978.
(10) 3-Oxooctanoyl-[acp] => (3R)-3-Hydroxyoctanoyl-[acyl-carrier protein]. (3R)-3-Hydroxyoctanoyl-[acyl-carrier protein] + NADP+ <=> 3-Oxooctanoyl-[acp] + NADPH + H+ (R04536, EC 1.1.1.100). Catalysed by 3-oxoacyl-[acyl-carrier protein] reductase: NT08PM_1479.
(11) (3R)-3-Hydroxyoctanoyl-[acyl-carrier protein] => trans-Oct-2-enoyl-[acp]. (3R)-3-Hydroxyoctanoyl-[acyl-carrier protein] <=> trans-Oct-2-enoyl-[acp] + H2O (R04537, EC 4.2.1.59). Catalysed by 3-hydroxyacyl-[acyl-carrier protein] dehydratase / trans-2-decenoyl-[acyl-carrier protein] isomerase: NT08PM_0822; 3-hydroxyacyl-[acyl-carrier-protein] dehydratase: NT08PM_1412.
(12) trans-Oct-2-enoyl-[acp] => Octanoyl-[acp]. Octanoyl-[acp] + NAD+ <=> trans-Oct-2-enoyl-[acp] + NADH + H+ (R04958, EC 1.3.1.9). Catalysed by enoyl-[acyl-carrier protein] reductase I: NT08PM_1150. Alternatively: Octanoyl-[acp] + NADP+ <=> trans-Oct-2-enoyl-[acp] + NADPH + H+ (R04959, EC 1.3.1.10). Catalysed by enoyl-[acyl-carrier protein] reductase I: NT08PM_1150.
(13) Octanoyl-[acp] + Malonyl-[acyl-carrier protein] => 3-Oxodecanoyl-[acp]. Octanoyl-[acp] + Malonyl-[acyl-carrier protein] <=> 3-Oxodecanoyl-[acp] + CO2 + Acyl-carrier protein (R04960, EC 2.3.1.41). Catalysed by 3-oxoacyl-[acyl-carrier-protein] synthase I: NT08PM_0978.
(14) 3-Oxodecanoyl-[acp] => (3R)-3-Hydroxydecanoyl-[acyl-carrier protein]. (3R)-3-Hydroxydecanoyl-[acyl-carrier protein] + NADP+ <=> 3-Oxodecanoyl-[acp] + NADPH (R04534, EC 1.1.1.100). Catalysed by 3-oxoacyl-[acyl-carrier protein] reductase: NT08PM_1479.
(15) (3R)-3-Hydroxydecanoyl-[acyl-carrier protein] => trans-Dec-2-enoyl-[acp]. (3R)-3-Hydroxydecanoyl-[acyl-carrier protein] <=> trans-Dec-2-enoyl-[acp] + H2O (R04535, EC 4.2.1.59). Catalysed by 3-hydroxyacyl-[acyl-carrier protein] dehydratase / trans-2-decenoyl-[acyl-carrier protein] isomerase: NT08PM_0822; 3-hydroxyacyl-[acyl-carrier-protein] dehydratase: NT08PM_1412.
(16) trans-Dec-2-enoyl-[acp] => Decanoyl-[acp]. Decanoyl-[acp] + NAD+ <=> trans-Dec-2-enoyl-[acp] + NADH + H+ (R04961, EC 1.3.1.9). Catalysed by enoyl-[acyl-carrier protein] reductase I: NT08PM_1150. Alternatively: Decanoyl-[acp] + NADP+ <=> trans-Dec-2-enoyl-[acp] + NADPH + H+ (R04962, EC 1.3.1.10). Catalysed by enoyl-[acyl-carrier protein] reductase I: NT08PM_1150.
(17) Decanoyl-[acp] + Malonyl-[acyl-carrier protein] => 3-Oxododecanoyl-[acp]. Decanoyl-[acp] + Malonyl-[acyl-carrier protein] <=> 3-Oxododecanoyl-[acp] + CO2 + Acyl-carrier protein (R04963, EC 2.3.1.41). Catalysed by 3-oxoacyl-[acyl-carrier-protein] synthase I: NT08PM_0978.
(18) 3-Oxododecanoyl-[acp] => (3R)-3-Hydroxydodecanoyl-[acyl-carrier protein]. (3R)-3-Hydroxydodecanoyl-[acyl-carrier protein] + NADP+ <=> 3-Oxododecanoyl-[acp] + NADPH + H+ (R04964, EC 1.1.1.100). Catalysed by 3-oxoacyl-[acyl-carrier protein] reductase: NT08PM_1479.
(19) (3R)-3-Hydroxydodecanoyl-[acyl-carrier protein] => trans-Dodec-2-enoyl-[acp]. (3R)-3-Hydroxydodecanoyl-[acyl-carrier protein] <=> trans-Dodec-2-enoyl-[acp] + H2O (R04965, EC 4.2.1.59). Catalysed by 3-hydroxyacyl-[acyl-carrier protein] dehydratase / trans-2-decenoyl-[acyl-carrier protein] isomerase: NT08PM_0822; 3-hydroxyacyl-[acyl-carrier-protein] dehydratase: NT08PM_1412.
(20) trans-Dodec-2-enoyl-[acp] => Dodecanoyl-[acyl-carrier protein]. Dodecanoyl-[acyl-carrier protein] + NAD+ <=> trans-Dodec-2-enoyl-[acp] + NADH + H+ (R04724, EC 1.3.1.9). Catalysed by enoyl-[acyl-carrier protein] reductase I: NT08PM_1150. Alternatively: Dodecanoyl-[acyl-carrier protein] + NADP+ <=> trans-Dodec-2-enoyl-[acp] + NADPH + H+ (R04725, EC 1.3.1.10). Catalysed by enoyl-[acyl-carrier protein] reductase I: NT08PM_1150.
(21) Dodecanoyl-[acyl-carrier protein] + Malonyl-[acyl-carrier protein] => 3-Oxotetradecanoyl-[acp]. Dodecanoyl-[acyl-carrier protein] + Malonyl-[acyl-carrier protein] <=> 3-Oxotetradecanoyl-[acp] + CO2 + Acyl-carrier protein (R04726, EC 2.3.1.41). Catalysed by 3-oxoacyl-[acyl-carrier-protein] synthase I: NT08PM_0978.
(22) 3-Oxotetradecanoyl-[acp] => (3R)-3-Hydroxytetradecanoyl-[acyl-carrier protein]. (3R)-3-Hydroxytetradecanoyl-[acyl-carrier protein] + NADP+ <=> 3-Oxotetradecanoyl-[acp] + NADPH + H+ (R04566, EC 1.1.1.100). Catalysed by 3-oxoacyl-[acyl-carrier protein] reductase: NT08PM_1479.
(23) (3R)-3-Hydroxytetradecanoyl-[acyl-carrier protein] => trans-Tetradec-2-enoyl-[acp]. (3R)-3-Hydroxytetradecanoyl-[acyl-carrier protein] <=> trans-Tetradec-2-enoyl-[acp] + H2O (R04568, EC 4.2.1.59). Catalysed by 3-hydroxyacyl-[acyl-carrier protein] dehydratase / trans-2-decenoyl-[acyl-carrier protein] isomerase: NT08PM_0822; 3-hydroxyacyl-[acyl-carrier-protein] dehydratase: NT08PM_1412.
(24) trans-Tetradec-2-enoyl-[acp] => Tetradecanoyl-[acp]. Tetradecanoyl-[acp] + NAD+ <=> trans-Tetradec-2-enoyl-[acp] + NADH + H+ (R04966, EC 1.3.1.9). Catalysed by enoyl-[acyl-carrier protein] reductase I: NT08PM_1150. Alternatively: Tetradecanoyl-[acp] + NADP+ <=> trans-Tetradec-2-enoyl-[acp] + NADPH + H+ (R04967, EC 1.3.1.10). Catalysed by enoyl-[acyl-carrier protein] reductase I: NT08PM_1150.
(25) Tetradecanoyl-[acp] + Malonyl-[acyl-carrier protein] => 3-Oxohexadecanoyl-[acp]. Tetradecanoyl-[acp] + Malonyl-[acyl-carrier protein] <=> 3-Oxohexadecanoyl-[acp] + CO2 + Acyl-carrier protein (R04968, EC 2.3.1.41). Catalysed by 3-oxoacyl-[acyl-carrier-protein] synthase I: NT08PM_0978.
(26) 3-Oxohexadecanoyl-[acp] => (3R)-3-Hydroxypalmitoyl-[acyl-carrier protein]. (3R)-3-Hydroxypalmitoyl-[acyl-carrier protein] + NADP+ <=> 3-Oxohexadecanoyl-[acp] + NADPH + H+ (R04543, EC 1.1.1.100). Catalysed by 3-oxoacyl-[acyl-carrier protein] reductase: NT08PM_1479.
(27) (3R)-3-Hydroxypalmitoyl-[acyl-carrier protein] => trans-Hexadec-2-enoyl-[acp]. (3R)-3-Hydroxypalmitoyl-[acyl-carrier protein] <=> trans-Hexadec-2-enoyl-[acp] + H2O (R04544, EC 4.2.1.59). Catalysed by 3-hydroxyacyl-[acyl-carrier protein] dehydratase / trans-2-decenoyl-[acyl-carrier protein] isomerase: NT08PM_0822; 3-hydroxyacyl-[acyl-carrier-protein] dehydratase: NT08PM_1412.
(28) trans-Hexadec-2-enoyl-[acp] => Hexadecanoyl-[acp]. Hexadecanoyl-[acp] + NAD+ <=> trans-Hexadec-2-enoyl-[acp] + NADH + H+ (R04969, EC 1.3.1.9). Catalysed by enoyl-[acyl-carrier protein] reductase I: NT08PM_1150. Alternatively: Hexadecanoyl-[acp] + NADP+ <=> trans-Hexadec-2-enoyl-[acp] + NADPH + H+ (R04970, EC 1.3.1.10). Catalysed by enoyl-[acyl-carrier protein] reductase I: NT08PM_1150.

## Fatty acid biosynthesis, initiation (module M00082, complete in this genome)
(1) Acetyl-CoA => Malonyl-CoA. ATP + Acetyl-CoA + HCO3- <=> ADP + Orthophosphate + Malonyl-CoA (R00742, EC 6.4.1.2). Catalysed by acetyl-CoA carboxylase, biotin carboxylase subunit: NT08PM_0129; acetyl-CoA carboxylase carboxyl transferase subunit alpha: NT08PM_1035; acetyl-CoA carboxylase carboxyl transferase subunit beta: NT08PM_0662; acetyl-CoA carboxylase biotin carboxyl carrier protein: NT08PM_0128.
(2) Malonyl-CoA => Malonyl-[acyl-carrier protein]. Malonyl-CoA + Acyl-carrier protein <=> CoA + Malonyl-[acyl-carrier protein] (R01626, EC 2.3.1.39). Catalysed by [acyl-carrier-protein] S-malonyltransferase: NT08PM_1480.
(3) From the substrate of step 1: Acetyl-CoA => Acetyl-[acyl-carrier protein]. Reaction R01624. No gene is listed for this step.
(4) Acetyl-[acyl-carrier protein] + Malonyl-[acyl-carrier protein] => Acetoacetyl-[acp]. Reaction R04355 (NT08PM_0978), as in step 1 of module M00083.
  Alternative to steps 3-4: Acetyl-CoA + Malonyl-[acyl-carrier protein] => Acetoacetyl-[acp]. Acetyl-CoA + Malonyl-[acyl-carrier protein] <=> Acetoacetyl-[acp] + CoA + CO2 (R10707, EC 2.3.1.180). Catalysed by 3-oxoacyl-[acyl-carrier-protein] synthase III: NT08PM_1481.

## Further reactions
  Hexadecanoic acid => Palmitoyl-CoA. ATP + Hexadecanoic acid + CoA <=> AMP + Palmitoyl-CoA + Diphosphate (R01280, EC 6.2.1.3). Catalysed by long-chain-fatty-acid---CoA ligase: NT08PM_0326, NT08PM_0565.
  Hexadecanoyl-[acp] => 3-Oxostearoyl-[acp]. Hexadecanoyl-[acp] + Malonyl-[acyl-carrier protein] <=> 3-Oxostearoyl-[acp] + Acyl-carrier protein + CO2 (R07762, EC 2.3.1.41). Catalysed by 3-oxoacyl-[acyl-carrier-protein] synthase I: NT08PM_0978.
  3-Oxostearoyl-[acp] => (3R)-3-Hydroxyoctadecanoyl-[acyl-carrier protein]. 3-Oxostearoyl-[acp] + NADPH + H+ <=> (3R)-3-Hydroxyoctadecanoyl-[acyl-carrier protein] + NADP+ (R07763, EC 1.1.1.100). Catalysed by 3-oxoacyl-[acyl-carrier protein] reductase: NT08PM_1479.
  (3R)-3-Hydroxyoctadecanoyl-[acyl-carrier protein] => (2E)-Octadecenoyl-[acp]. (3R)-3-Hydroxyoctadecanoyl-[acyl-carrier protein] <=> (2E)-Octadecenoyl-[acp] + H2O (R07764, EC 2.3.1.-, 4.2.1.-). Catalysed by 3-hydroxyacyl-[acyl-carrier-protein] dehydratase: NT08PM_1412.
  (2E)-Octadecenoyl-[acp] => Octadecanoyl-[acyl-carrier protein]. (2E)-Octadecenoyl-[acp] + NADH + H+ <=> Octadecanoyl-[acyl-carrier protein] + NAD+ (R07765, EC 1.3.1.9). Catalysed by enoyl-[acyl-carrier protein] reductase I: NT08PM_1150.

## Modules complete in this genome
  beta-Oxidation, acyl-CoA synthesis (M00086)
  Fatty acid biosynthesis, initiation (M00082)
  Fatty acid biosynthesis, elongation (M00083)
